# Carbon metabolism - Flavobacterium adiutor
KEGG pathway fadi01200
Organism: Flavobacterium adiutor (Prokaryotes > Bacteria > Bacteroidota > Flavobacterium)
Derived from the reference map by orthology, which does not show that the pathway is active here.
Only part of this genome's gene assignments is listed here.
Class: Pathway map

[Glycine cleavage system (module M00621, partly present)]
Step 1: Glycine + Lipoylprotein => [Protein]-S8-aminomethyldihydrolipoyllysine + CO2. Reaction R03425.
Step 2: [Protein]-S8-aminomethyldihydrolipoyllysine + Tetrahydrofolate <=> Dihydrolipoylprotein + 5,10-Methylenetetrahydrofolate + Ammonia (R04125, EC 2.1.2.10). Catalysed by glycine cleavage system T protein (aminomethyltransferase): gcvT (ACNC7R_10345).
Step 3: Dihydrolipoylprotein => Lipoylprotein. Dihydrolipoylprotein + NAD+ <=> Lipoylprotein + NADH + H+ (R03815, EC 1.8.1.4). Catalysed by dihydrolipoyl dehydrogenase: lpdA (ACNC7R_07960), lpdA (ACNC7R_16435).
Step 4: From the substrate of step 2: Glycine + Tetrahydrofolate => Ammonia + 5,10-Methylenetetrahydrofolate. Glycine + Tetrahydrofolate + NAD+ <=> 5,10-Methylenetetrahydrofolate + Ammonia + CO2 + NADH + H+ (R01221, EC 1.4.1.27). Catalysed by dihydrolipoyl dehydrogenase: lpdA; glycine cleavage system T protein (aminomethyltransferase): gcvT; glycine cleavage system H protein: gcvH (ACNC7R_18730).

[Further reactions]
  Acetyl-CoA => Malonyl-CoA. ATP + Acetyl-CoA + HCO3- <=> ADP + Orthophosphate + Malonyl-CoA (R00742, EC 6.4.1.2). Catalysed by acetyl-CoA carboxylase, biotin carboxylase subunit: accC (ACNC7R_01840); acetyl-CoA carboxylase carboxyl transferase subunit beta: accD (ACNC7R_19615).
  (R)-Methylmalonyl-CoA <=> Succinyl-CoA (R00833, EC 5.4.99.2). Catalysed by methylmalonyl-CoA mutase: scpA (ACNC7R_05490).
  Fumarate <=> (S)-Malate. (S)-Malate <=> Fumarate + H2O (R01082, EC 4.2.1.2). Catalysed by fumarate hydratase, class II: fumC (ACNC7R_07230).
  Acetoacetyl-CoA <=> Acetyl-CoA. 2 Acetyl-CoA <=> CoA + Acetoacetyl-CoA (R00238, EC 2.3.1.9). Catalysed by acetyl-CoA C-acetyltransferase: ACNC7R_08215.
  Succinate <=> Succinyl-CoA. ATP + Succinate + CoA <=> ADP + Orthophosphate + Succinyl-CoA (R00405, EC 6.2.1.5). Catalysed by succinyl-CoA synthetase alpha subunit: sucD (ACNC7R_13710); succinyl-CoA synthetase beta subunit: sucC (ACNC7R_16400).
  3-Phospho-D-glyceroyl phosphate <=> D-Glyceraldehyde 3-phosphate. D-Glyceraldehyde 3-phosphate + Orthophosphate + NAD+ <=> 3-Phospho-D-glyceroyl phosphate + NADH + H+ (R01061, EC 1.2.1.12). Catalysed by glyceraldehyde 3-phosphate dehydrogenase (phosphorylating): gap (ACNC7R_04120).
  D-Glyceraldehyde 3-phosphate <=> Glycerone phosphate (R01015, EC 5.3.1.1). Catalysed by triosephosphate isomerase (TIM): tpiA (ACNC7R_13785).
  D-Fructose 6-phosphate => D-Fructose 1,6-bisphosphate. ATP + D-Fructose 6-phosphate <=> ADP + D-Fructose 1,6-bisphosphate (R00756, EC 2.7.1.11). Catalysed by 6-phosphofructokinase 1: pfkA (ACNC7R_08645).
  Phosphoenolpyruvate => Pyruvate. ATP + Pyruvate <=> ADP + Phosphoenolpyruvate (R00200, EC 2.7.1.40). Catalysed by pyruvate kinase: pyk (ACNC7R_20930).
  Acetate => Acetyl-CoA. ATP + Acetate + CoA <=> AMP + Diphosphate + Acetyl-CoA (R00235, EC 6.2.1.1). Catalysed by acetyl-CoA synthetase: acs (ACNC7R_10290).
  3-Phosphonooxypyruvate => O-Phospho-L-serine. O-Phospho-L-serine + 2-Oxoglutarate <=> 3-Phosphonooxypyruvate + L-Glutamate (R04173, EC 2.6.1.52). Catalysed by phosphoserine aminotransferase: serC (ACNC7R_14900).
  Pyruvate => Acetyl-CoA. Pyruvate + CoA + NAD+ <=> Acetyl-CoA + CO2 + NADH + H+ (R00209, EC 1.2.1.104). Catalysed by dihydrolipoyl dehydrogenase: lpdA.
  2-Oxoglutarate => Succinyl-CoA. 2-Oxoglutarate + CoA + NAD+ <=> Succinyl-CoA + CO2 + NADH + H+ (R08549, EC 1.2.1.105). Catalysed by dihydrolipoyl dehydrogenase: lpdA; 2-oxoglutarate dehydrogenase E2 component (dihydrolipoamide succinyltransferase): odhB (ACNC7R_20640).
  L-Serine => Ammonia + Pyruvate. L-Serine <=> Pyruvate + Ammonia (R00220, EC 4.3.1.19). Catalysed by threonine dehydratase: ilvA (ACNC7R_17105).
